# Biosynthesis of cofactors - Streptomyces dengpaensis (part 2 of 2)
KEGG pathway sdx01240
Organism: Streptomyces dengpaensis (Prokaryotes > Bacteria > Actinomycetota > Streptomyces)
Genes are placed on KEGG's reference pathway by orthology. The organism may not use every step.

Riboflavin biosynthesis, plants and bacteria, GTP => riboflavin/FMN/FAD (module M00125, partly present):
7) 6,7-Dimethyl-8-(D-ribityl)lumazine => Riboflavin. 2 6,7-Dimethyl-8-(D-ribityl)lumazine <=> Riboflavin + 5-Amino-6-(1-D-ribitylamino)uracil (R00066, EC 2.5.1.9). Catalysed by riboflavin synthase: C4B68_33640.
8) Riboflavin => FMN. ATP + Riboflavin <=> ADP + FMN (R00549, EC 2.7.1.26). Catalysed by riboflavin kinase / FMN adenylyltransferase: C4B68_04195, C4B68_10800, C4B68_24965.
9) FMN => FAD. ATP + FMN <=> Diphosphate + FAD (R00161, EC 2.7.7.2). Catalysed by riboflavin kinase / FMN adenylyltransferase: C4B68_04195, C4B68_10800, C4B68_24965.

De novo pyrimidine biosynthesis, glutamine (+ PRPP) => UMP (module M00051, partly present):
1) L-Glutamine => Carbamoyl phosphate. 2 ATP + L-Glutamine + HCO3- + H2O <=> 2 ADP + Orthophosphate + L-Glutamate + Carbamoyl phosphate (R00575, EC 6.3.5.5). Catalysed by carbamoyl-phosphate synthase large subunit: carB (C4B68_33490); carbamoyl-phosphate synthase small subunit: C4B68_33485.
2) Carbamoyl phosphate => N-Carbamoyl-L-aspartate. Carbamoyl phosphate + L-Aspartate <=> Orthophosphate + N-Carbamoyl-L-aspartate (R01397, EC 2.1.3.2). Catalysed by aspartate carbamoyltransferase catalytic subunit: C4B68_33470.
3) N-Carbamoyl-L-aspartate => (S)-Dihydroorotate. (S)-Dihydroorotate + H2O <=> N-Carbamoyl-L-aspartate (R01993, EC 3.5.2.3). Catalysed by dihydroorotase: C4B68_33475.
4) (S)-Dihydroorotate => Orotate. (S)-Dihydroorotate + Quinone <=> Orotate + Hydroquinone (R01868, EC 1.3.5.2). Catalysed by dihydroorotate dehydrogenase: C4B68_33495.
5) Orotate + 5-Phospho-alpha-D-ribose 1-diphosphate => Orotidine 5'-phosphate. Orotidine 5'-phosphate + Diphosphate <=> Orotate + 5-Phospho-alpha-D-ribose 1-diphosphate (R01870, EC 2.4.2.10). Catalysed by orotate phosphoribosyltransferase: C4B68_18600, C4B68_39980.
6) Orotidine 5'-phosphate => UMP. Orotidine 5'-phosphate <=> UMP + CO2 (R00965, EC 4.1.1.23). Catalysed by orotidine-5'-phosphate decarboxylase: pyrF (C4B68_33500).

Thiamine biosynthesis, prokaryotes, AIR (+ DXP/glycine) => TMP/TPP (module M00895, partly present):
1) Sulfur-carrier protein => Adenylyl-[sulfur-carrier protein]. Reaction R07459. No gene is listed for this step.
2) Adenylyl-[sulfur-carrier protein] => Thiocarboxy-[sulfur-carrier protein]. Reaction R07461. No gene is listed for this step.
3) New starting compound: Glycine => Iminoglycine. Glycine + Oxygen <=> Iminoglycine + Hydrogen peroxide (R07463, EC 1.4.3.19). Catalysed by glycine oxidase: thiO (C4B68_29620).
4) 1-Deoxy-D-xylulose 5-phosphate + Iminoglycine + Thiocarboxy-[sulfur-carrier protein] => 2-[(2R,5Z)-2-Carboxy-4-methylthiazol-5(2H)-ylidene]ethyl phosphate. 1-Deoxy-D-xylulose 5-phosphate + Iminoglycine + Thiocarboxy-[sulfur-carrier protein] <=> 2-[(2R,5Z)-2-Carboxy-4-methylthiazol-5(2H)-ylidene]ethyl phosphate + Sulfur-carrier protein + 2 H2O (R10247, EC 2.8.1.10). Catalysed by thiazole synthase: C4B68_29610.
5) 2-[(2R,5Z)-2-Carboxy-4-methylthiazol-5(2H)-ylidene]ethyl phosphate => 2-(2-Carboxy-4-methylthiazol-5-yl)ethyl phosphate. Reaction R09977. No gene is listed for this step.
6) New starting compound: Aminoimidazole ribotide => 4-Amino-2-methyl-5-(phosphooxymethyl)pyrimidine. Aminoimidazole ribotide + S-Adenosyl-L-methionine <=> 4-Amino-2-methyl-5-(phosphooxymethyl)pyrimidine + 5'-Deoxyadenosine + L-Methionine + Formate + CO (R03472, EC 4.1.99.17). Catalysed by phosphomethylpyrimidine synthase: C4B68_20275.
7) 4-Amino-2-methyl-5-(phosphooxymethyl)pyrimidine => 4-Amino-5-hydroxymethyl-2-methylpyrimidine diphosphate. ATP + 4-Amino-2-methyl-5-(phosphooxymethyl)pyrimidine <=> ADP + 4-Amino-5-hydroxymethyl-2-methylpyrimidine diphosphate (R04509, EC 2.7.4.7). Catalysed by hydroxymethylpyrimidine/phosphomethylpyrimidine kinase: thiD (C4B68_11390).
8) 4-Amino-5-hydroxymethyl-2-methylpyrimidine diphosphate + 2-(2-Carboxy-4-methylthiazol-5-yl)ethyl phosphate => Thiamin monophosphate. 4-Amino-5-hydroxymethyl-2-methylpyrimidine diphosphate + 2-(2-Carboxy-4-methylthiazol-5-yl)ethyl phosphate <=> Thiamin monophosphate + Diphosphate + CO2 (R10712, EC 2.5.1.3). Catalysed by thiamine-phosphate pyrophosphorylase: C4B68_29640.
9) Thiamin monophosphate => Thiamin diphosphate. ATP + Thiamin monophosphate <=> ADP + Thiamin diphosphate (R00617, EC 2.7.4.16). Catalysed by thiamine-monophosphate kinase: C4B68_11395.

Pantothenate biosynthesis, valine/L-aspartate => pantothenate (module M00119, partly present):
1) L-Valine <=> 3-Methyl-2-oxobutanoic acid. L-Valine + 2-Oxoglutarate <=> 3-Methyl-2-oxobutanoic acid + L-Glutamate (R01214, EC 2.6.1.42). Catalysed by branched-chain amino acid aminotransferase: C4B68_11615, C4B68_33175.
2) 3-Methyl-2-oxobutanoic acid => 2-Dehydropantoate. 5,10-Methylenetetrahydrofolate + 3-Methyl-2-oxobutanoic acid + H2O <=> Tetrahydrofolate + 2-Dehydropantoate (R01226, EC 2.1.2.11). Catalysed by 3-methyl-2-oxobutanoate hydroxymethyltransferase: panB (C4B68_28975).
3) 2-Dehydropantoate => (R)-Pantoate. (R)-Pantoate + NADP+ <=> 2-Dehydropantoate + NADPH + H+ (R02472, EC 1.1.1.169). Catalysed by 2-dehydropantoate 2-reductase: C4B68_06195, C4B68_28115.
4) New starting compound: L-Aspartate => beta-Alanine. L-Aspartate <=> beta-Alanine + CO2 (R00489, EC 4.1.1.11). Catalysed by tyrosine decarboxylase / aspartate 1-decarboxylase: C4B68_07225.
5) (R)-Pantoate + beta-Alanine => Pantothenate. ATP + (R)-Pantoate + beta-Alanine <=> AMP + Diphosphate + Pantothenate (R02473, EC 6.3.2.1). Catalysed by pantoate--beta-alanine ligase: C4B68_17705.

NAD biosynthesis, tryptophan => quinolinate => NAD (module M00912, partly present):
1) L-Tryptophan => L-Formylkynurenine. L-Tryptophan + Oxygen <=> L-Formylkynurenine (R00678, EC 1.13.11.11). Catalysed by tryptophan 2,3-dioxygenase: C4B68_18580, C4B68_39090.
2) L-Formylkynurenine => L-Kynurenine. Reaction R01959. No gene is listed for this step.
3) L-Kynurenine => 3-Hydroxy-L-kynurenine. Reaction R01960. No gene is listed for this step.
4) 3-Hydroxy-L-kynurenine => 3-Hydroxyanthranilate. 3-Hydroxy-L-kynurenine + H2O <=> 3-Hydroxyanthranilate + L-Alanine (R02668, EC 3.7.1.3). Catalysed by kynureninase: kynU (C4B68_18575), C4B68_39095.
5) 3-Hydroxyanthranilate => 2-Amino-3-carboxymuconate semialdehyde. Reaction R02665. No gene is listed for this step.
6) 2-Amino-3-carboxymuconate semialdehyde => Quinolinate. Quinolinate + H2O <=> 2-Amino-3-carboxymuconate semialdehyde (R04293). Non-enzymatic.
7) Quinolinate => Nicotinate D-ribonucleotide. Reaction R03348 (C4B68_17695), as in step 3 of module M00115.
8) Nicotinate D-ribonucleotide => Deamino-NAD+. Reaction R03005 (C4B68_26875), as in step 4 of module M00115.
9) Deamino-NAD+ => NAD+. Reaction R00257 (C4B68_28980), as in step 5 of module M00115.

F420 biosynthesis, archaea (module M00378, partly present):
1) 5-Amino-6-(1-D-ribitylamino)uracil => 5-Amino-5-(4-hydroxybenzyl)-6-(D-ribitylimino)-5,6-dihydrouracil. Reaction R12161. No gene is listed for this step.
2) 5-Amino-5-(4-hydroxybenzyl)-6-(D-ribitylimino)-5,6-dihydrouracil => 7,8-Didemethyl-8-hydroxy-5-deazariboflavin. Reaction R12162. No gene is listed for this step.
3) New starting compound: (2S)-2-Phospholactate => (2S)-Lactyl-2-diphospho-5'-guanosine. (2S)-2-Phospholactate + GTP <=> (2S)-Lactyl-2-diphospho-5'-guanosine + Diphosphate (R09397, EC 2.7.7.68). Catalysed by 2-phospho-L-lactate/phosphoenolpyruvate guanylyltransferase: cofC (C4B68_11425).
4) (2S)-Lactyl-2-diphospho-5'-guanosine + 7,8-Didemethyl-8-hydroxy-5-deazariboflavin => Coenzyme F420-0. 7,8-Didemethyl-8-hydroxy-5-deazariboflavin + (2S)-Lactyl-2-diphospho-5'-guanosine <=> Coenzyme F420-0 + GMP (R09398, EC 2.7.8.28). Catalysed by LPPG:FO 2-phospho-L-lactate transferase: C4B68_24090.
5) Coenzyme F420-0 => Coenzyme F420-1. Coenzyme F420-0 + GTP + L-Glutamate <=> Coenzyme F420-1 + GDP + Orthophosphate (R09399, EC 6.3.2.31). Catalysed by coenzyme F420-0:L-glutamate ligase / coenzyme F420-1:gamma-L-glutamate ligase: C4B68_06930.
6) Coenzyme F420-1 => Coenzyme F420. Coenzyme F420-1 + GTP + L-Glutamate <=> Coenzyme F420 + GDP + Orthophosphate (R09400, EC 6.3.2.34). Catalysed by coenzyme F420-0:L-glutamate ligase / coenzyme F420-1:gamma-L-glutamate ligase: C4B68_06930.

Molybdenum cofactor biosynthesis, GTP => molybdenum cofactor (module M00880, partly present):
1) GTP => (8S)-3',8-Cyclo-7,8-dihydroguanosine 5'-triphosphate. GTP + S-Adenosyl-L-methionine + Reduced acceptor <=> (8S)-3',8-Cyclo-7,8-dihydroguanosine 5'-triphosphate + 5'-Deoxyadenosine + L-Methionine + Acceptor (R09394, EC 4.1.99.22). Catalysed by GTP 3',8-cyclase: C4B68_02640, C4B68_31295.
2) (8S)-3',8-Cyclo-7,8-dihydroguanosine 5'-triphosphate => Precursor Z. (8S)-3',8-Cyclo-7,8-dihydroguanosine 5'-triphosphate + H2O <=> Precursor Z + Diphosphate (R11372, EC 4.6.1.17). Catalysed by cyclic pyranopterin monophosphate synthase: moaC (C4B68_23235).
3) Precursor Z => Molybdopterin. Precursor Z + 2 Thiocarboxy-[sulfur-carrier protein] <=> Molybdopterin + 2 Sulfur-carrier protein (R09395, EC 2.8.1.12). Catalysed by molybdopterin synthase catalytic subunit: C4B68_13560.
4) Molybdopterin => Adenylated molybdopterin. Reaction R09726. No gene is listed for this step.
5) Adenylated molybdopterin => Molybdoenzyme molybdenum cofactor. Adenylated molybdopterin + Molybdate <=> Molybdoenzyme molybdenum cofactor + AMP + H2O (R09735, EC 2.10.1.1). Catalysed by molybdopterin molybdotransferase: C4B68_02630, C4B68_19605, C4B68_23230.

C1-unit interconversion, prokaryotes (module M00140, partly present):
1) Tetrahydrofolate => 5,10-Methylenetetrahydrofolate. 5,10-Methylenetetrahydrofolate + Glycine + H2O <=> Tetrahydrofolate + L-Serine (R00945, EC 2.1.2.1). Catalysed by glycine hydroxymethyltransferase: C4B68_11875, C4B68_12480, C4B68_15450.
2) 5,10-Methylenetetrahydrofolate <=> 5,10-Methenyltetrahydrofolate. 5,10-Methylenetetrahydrofolate + NADP+ <=> 5,10-Methenyltetrahydrofolate + NADPH (R01220, EC 1.5.1.5). Catalysed by methylenetetrahydrofolate dehydrogenase (NADP+) / methenyltetrahydrofolate cyclohydrolase: C4B68_00245, C4B68_00260, C4B68_15545.
3) 5,10-Methenyltetrahydrofolate <=> 10-Formyltetrahydrofolate. 5,10-Methenyltetrahydrofolate + H2O <=> 10-Formyltetrahydrofolate + H+ (R01655, EC 3.5.4.9). Catalysed by methylenetetrahydrofolate dehydrogenase (NADP+) / methenyltetrahydrofolate cyclohydrolase: C4B68_00245, C4B68_00260, C4B68_15545.
4) 10-Formyltetrahydrofolate => Tetrahydrofolate. Reaction R00943. No gene is listed for this step.

Further reactions:
  Malonyl-[acp] methyl ester => 3-Ketoglutaryl-[acp] methyl ester. Malonyl-[acp] methyl ester + Malonyl-[acyl-carrier protein] <=> 3-Ketoglutaryl-[acp] methyl ester + CO2 + Acyl-carrier protein (R10115, EC 2.3.1.179). Catalysed by 3-oxoacyl-[acyl-carrier-protein] synthase II: fabF (C4B68_08480), fabF (C4B68_27760).
  3-Ketoglutaryl-[acp] methyl ester => 3-Hydroxyglutaryl-[acp] methyl ester. 3-Ketoglutaryl-[acp] methyl ester + NADPH + H+ <=> 3-Hydroxyglutaryl-[acp] methyl ester + NADP+ (R10116, EC 1.1.1.100). Catalysed by 3-oxoacyl-[acyl-carrier protein] reductase: C4B68_08505, C4B68_10510, C4B68_31235, fabG (C4B68_31335), C4B68_34825, C4B68_38330.
  Glutaryl-[acp] methyl ester => 3-Ketopimeloyl-[acp] methyl ester. Glutaryl-[acp] methyl ester + Malonyl-[acyl-carrier protein] <=> 3-Ketopimeloyl-[acp] methyl ester + CO2 + Acyl-carrier protein (R10119, EC 2.3.1.179). Catalysed by 3-oxoacyl-[acyl-carrier-protein] synthase II: fabF.
  3-Ketopimeloyl-[acp] methyl ester => 3-Hydroxypimeloyl-[acp] methyl ester. 3-Ketopimeloyl-[acp] methyl ester + NADPH + H+ <=> 3-Hydroxypimeloyl-[acp] methyl ester + NADP+ (R10120, EC 1.1.1.100). Catalysed by 3-oxoacyl-[acyl-carrier protein] reductase: C4B68_08505, C4B68_10510, C4B68_31235, fabG, C4B68_34825, C4B68_38330.
  Demethylmenaquinol => Menaquinol. Demethylmenaquinol + S-Adenosyl-L-methionine <=> Menaquinol + S-Adenosyl-L-homocysteine (R09736, EC 2.1.1.163). Catalysed by demethylmenaquinone methyltransferase / 2-methoxy-6-polyprenyl-1,4-benzoquinol methylase: C4B68_16825.
  4-Hydroxybenzoate + all-trans-Polyprenyl diphosphate => 4-Hydroxy-3-polyprenylbenzoate. all-trans-Polyprenyl diphosphate + 4-Hydroxybenzoate <=> 4-Hydroxy-3-polyprenylbenzoate + Diphosphate (R05000, EC 2.5.1.39). Catalysed by 4-hydroxybenzoate polyprenyltransferase: ubiA (C4B68_17065).
  4-Hydroxy-3-polyprenylbenzoate => 2-Polyprenylphenol. 2-Polyprenylphenol + CO2 <=> 4-Hydroxy-3-polyprenylbenzoate (R04985, EC 4.1.1.98). Catalysed by 4-hydroxy-3-polyprenylbenzoate decarboxylase: C4B68_17070; flavin prenyltransferase: C4B68_17060.
  2-Methoxy-6-all-trans-polyprenyl-1,4-benzoquinol => 5-Methoxy-2-methyl-3-(all-trans-polyprenyl)benzene-1,4-diol. S-Adenosyl-L-methionine + 2-Methoxy-6-all-trans-polyprenyl-1,4-benzoquinol <=> S-Adenosyl-L-homocysteine + 5-Methoxy-2-methyl-3-(all-trans-polyprenyl)benzene-1,4-diol (R09737, EC 2.1.1.201). Catalysed by demethylmenaquinone methyltransferase / 2-methoxy-6-polyprenyl-1,4-benzoquinol methylase: C4B68_16825.
  D-Fructose 6-phosphate => D-Mannose 6-phosphate. D-Mannose 6-phosphate <=> D-Fructose 6-phosphate (R00772, EC 5.3.1.8). Catalysed by mannose-6-phosphate isomerase: manA (C4B68_24150).
  D-Mannose 1-phosphate => GDP-mannose. GTP + D-Mannose 1-phosphate <=> Diphosphate + GDP-mannose (R00885, EC 2.7.7.13). Catalysed by mannose-1-phosphate guanylyltransferase: C4B68_24075.
  7,8-Dihydroneopterin => 6-(Hydroxymethyl)-7,8-dihydropterin. 7,8-Dihydroneopterin <=> Glycolaldehyde + 6-(Hydroxymethyl)-7,8-dihydropterin (R03504, EC 4.1.2.25). Catalysed by 7,8-dihydroneopterin aldolase/epimerase/oxygenase: folB (C4B68_17790).
  6-(Hydroxymethyl)-7,8-dihydropterin => Dihydropteroate. 6-(Hydroxymethyl)-7,8-dihydropterin + 4-Aminobenzoate <=> Dihydropteroate + H2O (R03066, EC 2.5.1.15). Catalysed by dihydropteroate synthase: folP (C4B68_00275), folP (C4B68_13875), folP (C4B68_17780).
  6-Hydroxymethyl-7,8-dihydropterin diphosphate => Dihydropteroate. 6-Hydroxymethyl-7,8-dihydropterin diphosphate + 4-Aminobenzoate <=> Diphosphate + Dihydropteroate (R03067, EC 2.5.1.15). Catalysed by dihydropteroate synthase: folP.
  Dihydropteroate => Dihydrofolate. ATP + Dihydropteroate + L-Glutamate <=> ADP + Orthophosphate + Dihydrofolate (R02237, EC 6.3.2.12, 6.3.2.17). Catalysed by dihydrofolate synthase / folylpolyglutamate synthase: C4B68_00270, C4B68_26680.
  D-Glucose 1-phosphate => UDP-glucose. UTP + D-Glucose 1-phosphate <=> Diphosphate + UDP-glucose (R00289, EC 2.7.7.9). Catalysed by UTP--glucose-1-phosphate uridylyltransferase: C4B68_07405, galU (C4B68_23225).
  UDP-glucose => UDP-glucuronate. UDP-glucose + H2O + 2 NAD+ <=> UDP-glucuronate + 2 NADH + 2 H+ (R00286, EC 1.1.1.22). Catalysed by UDPglucose 6-dehydrogenase: C4B68_24020.
  2-Oxo-3-hydroxy-4-phosphobutanoate <=> O-Phospho-4-hydroxy-L-threonine. O-Phospho-4-hydroxy-L-threonine + 2-Oxoglutarate <=> 2-Oxo-3-hydroxy-4-phosphobutanoate + L-Glutamate (R05085, EC 2.6.1.52). Catalysed by phosphoserine aminotransferase: serC (C4B68_22515).
  Pyridoxine phosphate => Pyridoxal phosphate. Pyridoxine phosphate + Oxygen <=> Hydrogen peroxide + Pyridoxal phosphate (R00278, EC 1.4.3.5). Catalysed by pyridoxamine 5'-phosphate oxidase: pdxH (C4B68_22600), C4B68_22795.
  L-Tyrosine => Tyramine. L-Tyrosine <=> Tyramine + CO2 (R00736, EC 4.1.1.25). Catalysed by tyrosine decarboxylase / aspartate 1-decarboxylase: C4B68_07225.
  3-Aminopropanal => beta-Alanine. 3-Aminopropanal + NAD+ + H2O <=> beta-Alanine + NADH + H+ (R00904, EC 1.2.1.3). Catalysed by aldehyde dehydrogenase (NAD+): C4B68_14940, C4B68_17880, C4B68_28260, C4B68_32030, C4B68_37105.
  8-Amino-7-(carboxyamino)nonanoate => Dethiobiotin. 8-Amino-7-(carboxyamino)nonanoate + ATP <=> Dethiobiotin + ADP + Orthophosphate (R12934, EC 6.3.3.3). Catalysed by dethiobiotin synthetase: C4B68_35280.
  L-Glutamate => gamma-L-Glutamyl-L-cysteine. ATP + L-Glutamate + L-Cysteine <=> ADP + Orthophosphate + gamma-L-Glutamyl-L-cysteine (R00894, EC 6.3.2.2). Catalysed by glutamate---cysteine ligase: egtA (C4B68_03745).
  D-Ribose 5-phosphate + D-Glyceraldehyde 3-phosphate + L-Glutamine => Pyridoxal phosphate. D-Ribose 5-phosphate + D-Glyceraldehyde 3-phosphate + L-Glutamine <=> Pyridoxal phosphate + L-Glutamate + 3 H2O + Orthophosphate (R10089, EC 4.3.3.6). Catalysed by pyridoxal 5'-phosphate synthase pdxS subunit: C4B68_33295; pyridoxal 5'-phosphate synthase pdxT subunit: pdxT (C4B68_33300).
  7,8-Dihydroneopterin 3'-triphosphate => 7,8-Dihydroneopterin. 7,8-Dihydroneopterin 3'-triphosphate + 3 H2O <=> 7,8-Dihydroneopterin + 3 Orthophosphate (R04620, EC 3.1.3.1). Catalysed by alkaline phosphatase D: C4B68_26820, C4B68_29835.
  7,8-Dihydroneopterin 3'-triphosphate => Dihydroneopterin phosphate. 7,8-Dihydroneopterin 3'-triphosphate + H2O <=> Dihydroneopterin phosphate + Diphosphate (R04638, EC 3.6.1.67). Catalysed by dihydroneopterin triphosphate diphosphatase: C4B68_38420.
  Chorismate => 4-Amino-4-deoxychorismate. Chorismate + L-Glutamine <=> 4-Amino-4-deoxychorismate + L-Glutamate (R01716, EC 2.6.1.85). Catalysed by para-aminobenzoate synthetase component II: C4B68_19895; para-aminobenzoate synthetase component I: C4B68_33170; para-aminobenzoate synthetase / 4-amino-4-deoxychorismate lyase: C4B68_00285.
  4-Amino-4-deoxychorismate => 4-Aminobenzoate. 4-Amino-4-deoxychorismate <=> 4-Aminobenzoate + Pyruvate (R05553, EC 4.1.3.38). Catalysed by para-aminobenzoate synthetase / 4-amino-4-deoxychorismate lyase: C4B68_00285.
  Phylloquinone => Phylloquinol. Phylloquinone + NADH + H+ <=> Phylloquinol + NAD+ (R03816, EC 1.6.5.2). Catalysed by NAD(P)H dehydrogenase (quinone): C4B68_16550.
  Heme => Heme O. Heme + H2O + trans,trans-Farnesyl diphosphate <=> Heme O + Diphosphate (R07411, EC 2.5.1.141). Catalysed by heme o synthase: C4B68_30745.
  Heme O => Heme A. Heme O + H2O + 2 Acceptor <=> Heme A + 2 Reduced acceptor (R07412, EC 1.17.99.9). Catalysed by heme a synthase: C4B68_30765.
  GTP => 7,8-Dihydroneopterin 3'-triphosphate. GTP + H2O <=> 7,8-Dihydroneopterin 3'-triphosphate + Formate (R00424, EC 3.5.4.16). Catalysed by GTP cyclohydrolase IA: folE (C4B68_17805); GTP cyclohydrolase IB: C4B68_00280.
  4-Methyl-5-(2-phosphooxyethyl)thiazole + 4-Amino-5-hydroxymethyl-2-methylpyrimidine diphosphate => Thiamin monophosphate. 4-Amino-5-hydroxymethyl-2-methylpyrimidine diphosphate + 4-Methyl-5-(2-phosphooxyethyl)thiazole <=> Diphosphate + Thiamin monophosphate (R03223, EC 2.5.1.3). Catalysed by thiamine-phosphate pyrophosphorylase: C4B68_29640.
  Menaquinone => Menaquinol. Menaquinone + H+ + NADH <=> Menaquinol + NAD+ (R02964, EC 1.6.5.2). Catalysed by NAD(P)H dehydrogenase (quinone): C4B68_16550.
  NAD+ => NADP+. ATP + NAD+ <=> ADP + NADP+ (R00104, EC 2.7.1.23). Catalysed by NAD+ kinase: C4B68_08390, C4B68_31545.
  Tetrahydrofolate <=> THF-L-glutamate. ATP + Tetrahydrofolate + L-Glutamate <=> ADP + Orthophosphate + THF-L-glutamate (R00942, EC 6.3.2.17). Catalysed by dihydrofolate synthase / folylpolyglutamate synthase: C4B68_00270, C4B68_26680.
  4-Amino-5-hydroxymethyl-2-methylpyrimidine => 4-Amino-2-methyl-5-(phosphooxymethyl)pyrimidine. ATP + 4-Amino-5-hydroxymethyl-2-methylpyrimidine <=> ADP + 4-Amino-2-methyl-5-(phosphooxymethyl)pyrimidine (R03471, EC 2.7.1.49). Catalysed by hydroxymethylpyrimidine/phosphomethylpyrimidine kinase: thiD.
  Enzyme N6-(dihydrolipoyl)lysine <=> Enzyme N6-(lipoyl)lysine. Enzyme N6-(dihydrolipoyl)lysine + NAD+ <=> Enzyme N6-(lipoyl)lysine + NADH + H+ (R07618, EC 1.8.1.4). Catalysed by dihydrolipoyl dehydrogenase: lpdA (C4B68_29285), lpdA (C4B68_37860).
  L-Methionine => S-Adenosyl-L-methionine. Orthophosphate + Diphosphate + S-Adenosyl-L-methionine <=> ATP + L-Methionine + H2O (R00177, EC 2.5.1.6). Catalysed by S-adenosylmethionine synthetase: C4B68_06915, C4B68_33525.
  Nicotinamide => Nicotinate. Nicotinamide + H2O <=> Nicotinate + Ammonia (R01268, EC 3.5.1.19). Catalysed by nicotinamidase/pyrazinamidase: C4B68_25085.
  Nicotinate => Nicotinate D-ribonucleotide. Nicotinate D-ribonucleotide + Diphosphate + ADP + Orthophosphate <=> Nicotinate + 5-Phospho-alpha-D-ribose 1-diphosphate + ATP + H2O + H+ (R01724, EC 6.3.4.21). Catalysed by nicotinate phosphoribosyltransferase: C4B68_25090.
  Cob(I)alamin => Cobamide coenzyme. ATP + Cob(I)alamin <=> Triphosphate + Cobamide coenzyme (R01492, EC 2.5.1.17). Catalysed by cob(I)alamin adenosyltransferase: C4B68_12385; cob(I)alamin adenosyltransferase: cobO.
  3-(4-Hydroxyphenyl)pyruvate => Homogentisate. 3-(4-Hydroxyphenyl)pyruvate + Oxygen <=> Homogentisate + CO2 (R02521, EC 1.13.11.27). Catalysed by 4-hydroxyphenylpyruvate dioxygenase: hppD (C4B68_25040).
  L-Cysteine => [Enzyme]-S-sulfanylcysteine. [Enzyme]-cysteine + L-Cysteine <=> [Enzyme]-S-sulfanylcysteine + L-Alanine (R07460, EC 2.8.1.7). Catalysed by cysteine desulfurase: C4B68_11795, C4B68_29400.
  Octanoic acid => [Lipoyl-carrier protein E2]-N6-octanoyl-L-lysine. ATP + Octanoic acid + Lipoyl-carrier protein E2 <=> [Lipoyl-carrier protein E2]-N6-octanoyl-L-lysine + AMP + Diphosphate (R12429, EC 6.3.1.20). Catalysed by lipoate---protein ligase: C4B68_06685.
  THF-polyglutamate <=> THF-polyglutamate. ATP + THF-polyglutamate(n) + L-Glutamate <=> ADP + Orthophosphate + THF-polyglutamate(n+1) (R04241, EC 6.3.2.17). Catalysed by dihydrofolate synthase / folylpolyglutamate synthase: C4B68_00270, C4B68_26680.

Other genes on the map:
  folK (C4B68_17795): 2-amino-4-hydroxy-6-hydroxymethyldihydropteridine diphosphokinase [K00950; EC 2.7.6.3]

Modules complete in this genome:
  Adenine ribonucleotide biosynthesis, IMP => ADP,ATP (M00049)
  Pyrimidine ribonucleotide biosynthesis, UMP => UDP/UTP,CDP/CTP (M00052)
  NAD biosynthesis, aspartate => quinolinate => NAD (M00115)
  Coenzyme A biosynthesis, pantothenate => CoA (M00120)
  Cobalamin biosynthesis, cobyrinate a,c-diamide => cobalamin (M00122)
  Biotin biosynthesis, pimeloyl-ACP/CoA => biotin (M00123)
  Siroheme biosynthesis, glutamyl-tRNA => siroheme (M00846)
  Lipoic acid biosynthesis, plants and bacteria, octanoyl-ACP => dihydrolipoyl-E2/H (M00881)
  Heme biosynthesis, bacteria, glutamyl-tRNA => coproporphyrin III => heme (M00926)
  Pyridoxal phosphate biosynthesis, R5P + glyceraldehyde-3P + glutamine => pyridoxal-P (M00916)
  Menaquinone biosynthesis, futalosine pathway (M00930)
